iBWG_1329 (pascalaldo/bigg_models_data): Lipopolysaccharide Biosynthesis / Recycling
Organism: an organism or community that the file does not name
73 reactions and 58 genes.
The model file names no subsystems; reactions are grouped by the subsystem or pathway that their identifiers have in BiGG, VMH, KEGG or MetaCyc, so a group may be only a fragment of its pathway.

- Undecaprenyl-diphospho N-acetylglucosamine-N-acetylmannosaminuronate-N-acetamido-4,6-dideoxy-D-galactose [cytosol] → Undecaprenyl-diphospho N-acetylglucosamine-N-acetylmannosaminuronate-N-acetamido-4,6-dideoxy-D-galactose [periplasm]. enterobacterial common antigen transferase (flippase, cytoplasm to periplasm), encoded by BWG_3474.
- 2 Undecaprenyl-diphospho N-acetylglucosamine-N-acetylmannosaminuronate-N-acetamido-4,6-dideoxy-D-galactose → (enterobacterial common antigen)x2 undecaprenyl-diphosphate + H+ + Undecaprenyl diphosphate in the periplasm. enterobacterial common antigen polymerase (periplasm), encoded by BWG_3476 and BWG_3467.
- (enterobacterial common antigen)x2 undecaprenyl-diphosphate + Undecaprenyl-diphospho N-acetylglucosamine-N-acetylmannosaminuronate-N-acetamido-4,6-dideoxy-D-galactose → (enterobacterial common antigen)x3 undecaprenyl-diphosphate + H+ + Undecaprenyl diphosphate in the periplasm. enterobacterial common antigen polymerase (periplasm), encoded by BWG_3476 and BWG_3467.
- (enterobacterial common antigen)x3 undecaprenyl-diphosphate + Undecaprenyl-diphospho N-acetylglucosamine-N-acetylmannosaminuronate-N-acetamido-4,6-dideoxy-D-galactose → (enterobacterial common antigen)x4 undecaprenyl-diphosphate + H+ + Undecaprenyl diphosphate in the periplasm. enterobacterial common antigen polymerase (periplasm), encoded by BWG_3476 and BWG_3467.
- core oligosaccharide lipid A + (enterobacterial common antigen)x4 undecaprenyl-diphosphate → (enterobacterial common antigen)x4 core oligosaccharide lipid A + H+ + Undecaprenyl diphosphate in the periplasm. enterobacterial common antigen (x4) O-antigen ligase (periplasm), encoded by BWG_3313.
- ATP [cytosol] + (enterobacterial common antigen)x4 core oligosaccharide lipid A [periplasm] + H2O [cytosol] → ADP [cytosol] + (enterobacterial common antigen)x4 core oligosaccharide lipid A [extracellular space] + H+ [cytosol] + Phosphate [cytosol]. enterobacterial common antigen (x4) core oligosaccharide lipid A transport via ABC system (periplasm to extracellular), encoded by BWG_2902 and BWG_2903 and BWG_2901 and BWG_3967 and BWG_3968.
- core oligosaccharide lipid A + Undecaprenyl diphosphate → core oligosaccharide lipid A diphosphate + Undecaprenyl phosphate in the periplasm. Lipid A core kinase (periplasm), encoded by BWG_1950.
- ATP [cytosol] + core oligosaccharide lipid A diphosphate [periplasm] + H2O [cytosol] → ADP [cytosol] + core oligosaccharide lipid A diphosphate [extracellular space] + H+ [cytosol] + Phosphate [cytosol]. core oligosaccharide lipid A diphosphate transport via ABC system (periplasm to extracellular), encoded by BWG_2902 and BWG_2903 and BWG_2901 and BWG_3967 and BWG_3968.
- Undecaprenyl phosphate [periplasm] → Undecaprenyl phosphate [cytosol]. undecaprenyl phosphate transport (cytoplasm to periplasm), no gene assigned.
- Undecaprenyl phosphate + uridine 5''-diphospho-{beta}-4-deoxy-4-formamido-L-arabinose → undecaprenyl phosphate-4-amino-4-formyl-L-arabinose + UDP in the cytosol. undecaprenyl phosphate-L-Ara4FN transferase, encoded by BWG_2027.
- H2O + undecaprenyl phosphate-4-amino-4-formyl-L-arabinose → Formate + undecaprenyl phosphate-4-amino-4-deoxy-L-arabinose in the cytosol. undecaprenyl phosphate-L-Ara4FN formylase, encoded by BWG_2029.
- undecaprenyl phosphate-4-amino-4-deoxy-L-arabinose [cytosol] → undecaprenyl phosphate-4-amino-4-deoxy-L-arabinose [periplasm]. transport (cytoplasm to periplasm), encoded by BWG_2031 and BWG_2032.
- core oligosaccharide lipid A + undecaprenyl phosphate-4-amino-4-deoxy-L-arabinose → 4-Amino-4-deoxy-L-arabinose modified core oligosaccharide lipid A + Undecaprenyl phosphate in the periplasm. 4-amino-4-deoxy-L-arabinotransferase (LPS lipid A modification, periplasmic face of membrane)), encoded by BWG_2030.
- 4-Amino-4-deoxy-L-arabinose modified core oligosaccharide lipid A [periplasm] + ATP [cytosol] + H2O [cytosol] → 4-Amino-4-deoxy-L-arabinose modified core oligosaccharide lipid A [extracellular space] + ADP [cytosol] + H+ [cytosol] + Phosphate [cytosol]. arabinose modified core oligosaccharide lipid A transport via ABC system (periplasm to extracellular), encoded by BWG_2902 and BWG_2903 and BWG_2901 and BWG_3967 and BWG_3968.
- ATP [cytosol] + H2O [cytosol] + KDO(2)-lipid IV(A) [periplasm] → ADP [cytosol] + H+ [cytosol] + KDO(2)-lipid IV(A) [extracellular space] + Phosphate [cytosol]. KDO(2)-lipid IV A transport via ABC system (periplasm to extracellular), encoded by BWG_2902 and BWG_2903 and BWG_2901 and BWG_3967 and BWG_3968.
- D-Arabinose 5-phosphate + H2O + Phosphoenolpyruvate → 3-Deoxy-D-manno-octulosonate 8-phosphate + Phosphate in the cytosol. 3-deoxy -D-manno-octulosonic -acid 8-phosphate synthase (EC 2.5.1.55), encoded by BWG_1040.
- H2O + 3-Deoxy-D-manno-octulosonate 8-phosphate → 3-Deoxy-D-manno-2-octulosonate + Phosphate in the cytosol. 3-deoxy-manno-octulosonate-8-phosphatase (EC 3.1.3.45), encoded by BWG_2900.
- CTP + 3-Deoxy-D-manno-2-octulosonate → CMP-3-deoxy-D-manno-octulosonate + Diphosphate in the cytosol. 3-deoxy-manno-octulosonate cytidylyltransferase (EC 2.7.7.38), encoded by BWG_0770.
- CMP-3-deoxy-D-manno-octulosonate + 2,3,2'3'-Tetrakis(beta-hydroxymyristoyl)-D-glucosaminyl-1,6-beta-D-glucosamine 1,4'-bisphosphate → CMP + H+ + KDO-lipid IV(A) in the cytosol. 3-deoxy-D-manno-octulosonic acid transferase (EC 2.4.99.12), encoded by BWG_3324.
- CMP-3-deoxy-D-manno-octulosonate + KDO-lipid IV(A) → CMP + H+ + KDO(2)-lipid IV(A) in the cytosol. 3-deoxy-D-manno-octulosonic acid transferase (EC 2.4.99.13), encoded by BWG_3324.
- Dodecanoyl-ACP (n-C12:0ACP) + KDO(2)-lipid IV(A) → acyl carrier protein + KDO(2)-lipid IV(A) with laurate in the cytosol. Endotoxin Synthesis (lauroyl transferase) (EC 2.3.1.241), encoded by BWG_0902.
- (R)-3-Hydroxytetradecanoyl-[acyl-carrier protein] + UDP-N-acetyl-D-glucosamine ⇌ acyl carrier protein + UDP-3-O-(3-hydroxytetradecanoyl)-N-acetylglucosamine in the cytosol. UDP-N-acetylglucosamine acyltransferase (EC 2.3.1.129), encoded by BWG_0942 and BWG_0173.
- H2O + UDP-3-O-(3-hydroxytetradecanoyl)-N-acetylglucosamine → Acetate + UDP-3-O-(3-hydroxytetradecanoyl)-D-glucosamine in the cytosol. UDP-3-O-acetylglucosamine deacetylase (EC 3.5.1.108), encoded by BWG_0091.
- (R)-3-Hydroxytetradecanoyl-[acyl-carrier protein] + UDP-3-O-(3-hydroxytetradecanoyl)-D-glucosamine → acyl carrier protein + H+ + UDP-2,3-bis(3-hydroxytetradecanoyl)glucosamine in the cytosol. UDP-3-O-(3-hydroxymyristoyl)glucosamine acyltransferase (EC 2.3.1.191), encoded by BWG_0171.
- 2,3-Bis(3-hydroxytetradecanoyl)-beta-D-glucosaminyl 1-phosphate + UDP-2,3-bis(3-hydroxytetradecanoyl)glucosamine → H+ + Lipid A Disaccharide + UDP in the cytosol. Lipid A disaccaride synthase (EC 2.4.1.182), encoded by BWG_0174.
- ATP + Lipid A Disaccharide → ADP + H+ + 2,3,2'3'-Tetrakis(beta-hydroxymyristoyl)-D-glucosaminyl-1,6-beta-D-glucosamine 1,4'-bisphosphate in the cytosol. Tetraacyldisaccharide 4'kinase (EC 2.7.1.130), encoded by BWG_0767.
- H2O + UDP-2,3-bis(3-hydroxytetradecanoyl)glucosamine → 2 H+ + 2,3-Bis(3-hydroxytetradecanoyl)-beta-D-glucosaminyl 1-phosphate + UMP in the cytosol. UDP-sugar hydrolase (EC 3.6.1.54), encoded by BWG_0399.
- KDO(2)-lipid IV(A) with laurate + Myristoyl-ACP (n-C14:0ACP) → acyl carrier protein + KDO(2)-lipid (A) in the cytosol. Endotoxin Synthesis (myristoyl transferase) (EC 2.3.1.243), encoded by BWG_1669.
- ADP-L-glycero-D-manno-heptose + KDO(2)-lipid (A) → ADP + H+ + heptosyl-kdo2-lipidA in the cytosol. heptosyltransferase I (LPS core synthesis) (EC 2.4), encoded by BWG_3312.
- ADP-L-glycero-D-manno-heptose + heptosyl-kdo2-lipidA → ADP + H+ + heptosyl-heptosyl-kdo2-lipidA in the cytosol. heptosyltransferase II (LPS core synthesis) (EC 2), encoded by BWG_3311.
- ATP + heptosyl-heptosyl-kdo2-lipidA → ADP + H+ + phospho-heptosyl-heptosyl-kdo2-lipidA in the cytosol. LPS heptose kinase I (LPS core synthesis), encoded by BWG_3321.
- ADP-L-glycero-D-manno-heptose + phospho-heptosyl-heptosyl-kdo2-lipidA → ADP + H+ + heptosyl-phospho-heptosyl-heptosyl-kdo2-lipidA in the cytosol. heptosyltransferase III (LPS core synthesis), encoded by BWG_3323.
- ATP + heptosyl-phospho-heptosyl-heptosyl-kdo2-lipidA → ADP + H+ + phospho-heptosyl-phospho-heptosyl-heptosyl-kdo2-lipidA in the cytosol. LPS heptose kinase II (LPS core synthesis), encoded by BWG_3316.
- CMP-3-deoxy-D-manno-octulosonate + phospho-heptosyl-phospho-heptosyl-heptosyl-kdo2-lipidA → CMP + H+ + kdo-phospho-heptosyl-phospho-heptosyl-heptosyl-kdo2-lipidA in the cytosol. 3-deoxy-D-manno-octulosonic acid transferase III (LPS core biosynthesis), encoded by BWG_3315.
- dTDP-L-rhamnose + kdo-phospho-heptosyl-phospho-heptosyl-heptosyl-kdo2-lipidA → dTDP + H+ + inner core oligosaccharide lipid A (E coli) in the cytosol. rhamnosyltransferase I (LPS core biosynthesis), encoded by BWG_3320.
- inner core oligosaccharide lipid A (E coli) + UDPglucose → glucosyl-inner core oligosaccharide lipid A + H+ + UDP in the cytosol. glucosyltransferase I (LPS core synthesis), encoded by BWG_3322.
- glucosyl-inner core oligosaccharide lipid A + UDPglucose → galactosyl-glucosyl-inner core oligosaccharide lipid A + H+ + UDP in the cytosol. galactosyltransferase I (LPS core synthesis), encoded by BWG_3319.
- galactosyl-glucosyl-inner core oligosaccharide lipid A + UDPglucose → glucosyl-galactosyl-glucosyl-inner core oligosaccharide lipid A + H+ + UDP in the cytosol. glucosyltransferase II (LPS core synthesis), encoded by BWG_3318.
- glucosyl-galactosyl-glucosyl-inner core oligosaccharide lipid A + UDPglucose → glucosyl-glucosyl-galactosyl-glucosyl-inner core oligosaccharide lipid A + H+ + UDP in the cytosol. glucosyltransferase III (LPS core synthesis), encoded by BWG_3317.
- ADP-L-glycero-D-manno-heptose + glucosyl-glucosyl-galactosyl-glucosyl-inner core oligosaccharide lipid A → ADP + core oligosaccharide lipid A + H+ in the cytosol. heptosyltransferase IV (LPS core synthesis) (EC 2.4.1.56), encoded by BWG_3314.
- ATP [cytosol] + core oligosaccharide lipid A [cytosol] + H2O [cytosol] → ADP [cytosol] + core oligosaccharide lipid A [periplasm] + H+ [cytosol] + Phosphate [cytosol]. core oligosaccharide lipid A transport via ABC system (periplasm), encoded by BWG_0766.
- ATP [cytosol] + core oligosaccharide lipid A [periplasm] + H2O [cytosol] → ADP [cytosol] + core oligosaccharide lipid A [extracellular space] + H+ [cytosol] + Phosphate [cytosol]. core oligosaccharide lipid A transport via ABC system (periplasm to extracellular), encoded by BWG_2902 and BWG_2903 and BWG_2901 and BWG_3967 and BWG_3968.
- core oligosaccharide lipid A + H+ + Hexadecanoate (n-C16:0) → H2O + hepta-acylated core oligosaccharide lipid A (E. coli) in the extracellular space. core oligosaccharide lipid A:hexadecanoate transferase (n-C16:0) (extracellular membrane), encoded by BWG_0495.
- core oligosaccharide lipid A + (O16 antigen)x4 undecaprenyl diphosphate → H+ + (O16 antigen)x4 core oligosaccharide lipid A + Undecaprenyl diphosphate in the periplasm. O16 anitgen (x4) ligase (periplasm), encoded by BWG_3313.
- ATP [cytosol] + H2O [cytosol] + (O16 antigen)x4 core oligosaccharide lipid A [periplasm] → ADP [cytosol] + H+ [cytosol] + (O16 antigen)x4 core oligosaccharide lipid A [extracellular space] + Phosphate [cytosol]. O16 antigen (x4) core oligosaccharide lipid A transport via ABC system (periplasm to extracellular), encoded by BWG_2902 and BWG_2903 and BWG_2901 and BWG_3967 and BWG_3968.
- ATP [cytosol] + H2O [cytosol] + KDO(2)-lipid (A) [cytosol] → ADP [cytosol] + H+ [cytosol] + KDO(2)-lipid (A) [periplasm] + Phosphate [cytosol]. lipid A transport via ABC system (periplasm), encoded by BWG_0766.
- ATP [cytosol] + H2O [cytosol] + KDO(2)-lipid (A) [periplasm] → ADP [cytosol] + H+ [cytosol] + KDO(2)-lipid (A) [extracellular space] + Phosphate [cytosol]. lipid A transport via ABC system (periplasm to extracellular), encoded by BWG_2902 and BWG_2903 and BWG_2901 and BWG_3967 and BWG_3968.
- H+ + Hexadecanoate (n-C16:0) + KDO(2)-lipid (A) → H2O + hepta-acylated KDO(2)-lipid (A) in the extracellular space. Lipid A:hexadecanoate transferase (n-C16:0) (extracellular membrane), encoded by BWG_0495.
- KDO(2)-lipid (A) + phosphatidylethanolamine (dihexadec-9enoyl, n-C16:1) → 1,2-Diacyl-sn-glycerol (dihexadec-9-enoyl, n-C16:1) + phosphoethanolamine KDO(2)-lipid (A) in the periplasm. phosphoethanolamine transferase (c-C16:1), encoded by BWG_3234.
- ATP [cytosol] + phosphoethanolamine KDO(2)-lipid (A) [periplasm] + H2O [cytosol] → ADP [cytosol] + phosphoethanolamine KDO(2)-lipid (A) [extracellular space] + H+ [cytosol] + Phosphate [cytosol]. phosphoethanolamine lipid A transport via ABC system (periplasm to extracellular), encoded by BWG_2902 and BWG_2903 and BWG_2901 and BWG_3967 and BWG_3968.
- KDO(2)-lipid (A) + phosphatidylethanolamine (dioctadec-11-enoyl, n-C18:1) → 1,2-Diacyl-sn-glycerol (dioctadec-11-enoyl, n-C18:1) + phosphoethanolamine KDO(2)-lipid (A) in the periplasm. phosphoethanolamine transferase (c-C16:1), encoded by BWG_3234.
- cis-hexadec-9-enoyl-[acyl-carrier protein] (n-C16:1) + KDO(2)-lipid IV(A) → acyl carrier protein + KDO(2)-lipid IV(A) with palmitoleoyl in the cytosol. Endotoxin Synthesis (palmitoleoyl ACP), encoded by BWG_2146.
- KDO(2)-lipid IV(A) with palmitoleoyl + Myristoyl-ACP (n-C14:0ACP) → acyl carrier protein + cold adapted KDO(2)-lipid (A) in the cytosol. Endotoxin Synthesis (myristoyl transferase), encoded by BWG_1669.
- ATP [cytosol] + H2O [cytosol] + cold adapted KDO(2)-lipid (A) [cytosol] → ADP [cytosol] + H+ [cytosol] + cold adapted KDO(2)-lipid (A) [periplasm] + Phosphate [cytosol]. lipid (cold) A transport via ABC system (periplasm), encoded by BWG_0766.
- ATP [cytosol] + H2O [cytosol] + cold adapted KDO(2)-lipid (A) [periplasm] → ADP [cytosol] + H+ [cytosol] + cold adapted KDO(2)-lipid (A) [extracellular space] + Phosphate [cytosol]. cold lipid A transport via ABC system (periplasm to extracellular), encoded by BWG_2902 and BWG_2903 and BWG_2901 and BWG_3967 and BWG_3968.
- Acetyl-CoA + rhamanosyl-N-acetylglucosamyl-undecaprenyl diphosphate → O-acetyl-rhamanosyl-N-acetylglucosamyl-undecaprenyl diphosphate + CoA in the cytosol. rhamanosyl-N-acetylglucosamyl-undecaprenyl diphosphate O-acetyltransferase (LPS O16 antigen biosynthesis), encoded by wbbJ.
- O-acetyl-rhamanosyl-N-acetylglucosamyl-undecaprenyl diphosphate + UDPglucose → glucosyl-O-acetyl-rhamanosyl-N-acetylglucosamyl-undecaprenyl diphosphate + H+ + UDP in the cytosol. glucosyltransferase I (LPS O16 antigen biosynthesis), encoded by BWG_1822.
- glucosyl-O-acetyl-rhamanosyl-N-acetylglucosamyl-undecaprenyl diphosphate + UDP-D-galacto-1,4-furanose → galactofuranosyl-glucosyl-O-acetyl-rhamanosyl-N-acetylglucosamyl-undecaprenyl diphosphate + H+ + UDP in the cytosol. galactofuranosyltransferase (LPS O16 antigen biosynthesis), encoded by BWG_1824.
- galactofuranosyl-glucosyl-O-acetyl-rhamanosyl-N-acetylglucosamyl-undecaprenyl diphosphate + UDPglucose → H+ + O16 antigen undecaprenyl diphosphate + UDP in the cytosol. glucosyltransferase II (LPS O16 antigen biosynthesis), no gene assigned.
- O16 antigen undecaprenyl diphosphate [cytosol] → O16 antigen undecaprenyl diphosphate [periplasm]. O16 antigen (flippase, cytoplasm to periplasm), encoded by BWG_1827.
- 2 O16 antigen undecaprenyl diphosphate → H+ + (O16 antigen)x2 undecaprenyl diphosphate + Undecaprenyl diphosphate in the periplasm. O16 antigen polymerase (periplasm), encoded by BWG_1825 and BWG_1818.
- (O16 antigen)x2 undecaprenyl diphosphate + O16 antigen undecaprenyl diphosphate → H+ + (O16 antigen)x3 undecaprenyl diphosphate + Undecaprenyl diphosphate in the periplasm. O16 antigen polymerase (periplasm), encoded by BWG_1825 and BWG_1818.
- (O16 antigen)x3 undecaprenyl diphosphate + O16 antigen undecaprenyl diphosphate → H+ + (O16 antigen)x4 undecaprenyl diphosphate + Undecaprenyl diphosphate in the periplasm. O16 antigen polymerase (periplasm), encoded by BWG_1825 and BWG_1818.
- Sedoheptulose 7-phosphate → D-Glycero-D-manno-heptose 7-phosphate in the cytosol. sedoheptulose 7-phosphate isomerase (EC 5.3.1.28), encoded by BWG_0208.
- ATP + D-Glycero-D-manno-heptose 7-phosphate → ADP + D-Glycero-D-manno-heptose 1,7-bisphosphate + H+ in the cytosol. D-glycero-D-manno-heptose 7-phosphate kinase, encoded by BWG_2763.
- D-Glycero-D-manno-heptose 1,7-bisphosphate + H2O → D-Glycero-D-manno-heptose 1-phosphate + Phosphate in the cytosol. D-glycero-D-manno-heptose 1,7-bisphosphate phosphatase, encoded by BWG_0193.
- ATP + D-Glycero-D-manno-heptose 1-phosphate + H+ → ADP-D-glycero-D-manno-heptose + Diphosphate in the cytosol. D-glycero-D-manno-hepose 1-phosphate adenyltransferase (EC 2.7.7.70), encoded by BWG_2763.
- ADP-D-glycero-D-manno-heptose → ADP-L-glycero-D-manno-heptose in the cytosol. ADP-D-glycero-D-manno-heptose epimerase (EC 5.1.3.20), encoded by BWG_3310.
- NAD+ + UDP-D-glucuronate → CO2 + NADH + UDP-4-keto-pyranose in the cytosol. UDP-glucuronate C-4'' decarboxylase (EC 1.1.1.305), encoded by BWG_2028.
- L-Glutamate + UDP-4-keto-pyranose ⇌ 2-Oxoglutarate + uridine 5''-diphospho-{beta}-4-deoxy-4-amino-L-arabinose in the cytosol. UDP-4''-ketopentose:UDP-4-amino-4-deoxy-L-arabinose aminotransferase (EC 2.6.1.87), encoded by BWG_2026.
- 10-Formyltetrahydrofolate + uridine 5''-diphospho-{beta}-4-deoxy-4-amino-L-arabinose → H+ + 5,6,7,8-Tetrahydrofolate + uridine 5''-diphospho-{beta}-4-deoxy-4-formamido-L-arabinose in the cytosol. UDP-L-Ara4N formyltransferase (EC 2.1.2.13), encoded by BWG_2028.
- periplasmic lipid A binding protein + 1' Phosphoethanolamin lipidIVa → 1' Phosphoethanolamin lipidIVa in the periplasm. phosphoethanolamine lipid IVa transport via vector periplasm to extracellular, encoded by (BWG_2903 and BWG_3967 and BWG_3968) or (BWG_2903 and BWG_3967 and BWG_3968 and BWG_2901).
- 1' Phosphoethanolamin lipidIVa [periplasm] → periplasmic lipid A binding protein [periplasm] + 1' Phosphoethanolamin lipidIVa [extracellular space]. phosphoethanolamine lipid IVa transport via vector periplasm to extracellular, encoded by BWG_0052 and BWG_0512.